bin62.mdl (vicru93/Community-scale-metabolic-modelling-in-AD), a genome-scale metabolic model of an organism or community that the file does not name: subsystems with one or two reactions
The model file names no subsystems; reactions are grouped by the subsystem or pathway that their identifiers have in BiGG, VMH, KEGG or MetaCyc, so a group may be only a fragment of its pathway.

Benzoate degradation
- NADPH + H+ + Acetoacetyl-CoA → NADP + (S)-3-Hydroxybutyryl-CoA in the cytosol. (S)-3-Hydroxybutanoyl-CoA:NADP+ oxidoreductase (EC 1.1.1.157), encoded by bin62.fa_assembly.RAST.CDS.1643_mRNA and bin62.fa_assembly.RAST.CDS.1643 and bin62.fa_assembly.RAST.CDS.47.
- 5 H+ + Succinyl-CoA + 3-Oxoadipate ⇌ Succinate + 3-Oxoadipyl-CoA in the cytosol. Succinyl-CoA:3-oxoadipate CoA-transferase (EC 2.8.3.6), encoded by bin62.fa_assembly.RAST.CDS.2028_mRNA and bin62.fa_assembly.RAST.CDS.2027 and bin62.fa_assembly.RAST.CDS.2028 and bin62.fa_assembly.RAST.CDS.2027_mRNA.

Amino Acid Metabolism
- H2O + gly-asp-L ⇌ Glycine + L-Aspartate in the cytosol. aminopeptidase (EC 3.4.13.18), encoded by bin62.fa_assembly.RAST.CDS.1369 and bin62.fa_assembly.RAST.CDS.1369_mRNA.
- H2O + gly-glu-L ⇌ L-Glutamate + Glycine in the cytosol. methionyl aminopeptidase, encoded by bin62.fa_assembly.RAST.CDS.1369 and bin62.fa_assembly.RAST.CDS.1369_mRNA.

Pentose and glucuronate interconversions
- ATP + D-Lyxulose → ADP + H+ + D-Xylulose5-phosphate in the cytosol. ATP:D-xylulose 5-phosphotransferase (EC 2.7.1.17), encoded by bin62.fa_assembly.RAST.CDS.521 and bin62.fa_assembly.RAST.CDS.521_mRNA.
- D-Altronate → H2O + 2-keto-3-deoxygluconate in the cytosol. D-altronate hydro-lyase (2-dehydro-3-deoxy-D-gluconate-forming) (EC 4.2.1.7), encoded by bin62.fa_assembly.RAST.CDS.327 and bin62.fa_assembly.RAST.CDS.327_mRNA and bin62.fa_assembly.RAST.CDS.326_mRNA and bin62.fa_assembly.RAST.CDS.326.

Alternate Carbon Metabolism
- Phosphate + Maltohexaose ⇌ Glucose-1-phosphate + Maltopentaose in the cytosol. Maltodextrin phosphorylase (maltohexaose), encoded by bin62.fa_assembly.RAST.CDS.604 and bin62.fa_assembly.RAST.CDS.604_mRNA.
- Phosphate + Maltopentaose ⇌ Glucose-1-phosphate + Maltotetraose in the cytosol. Maltodextrin phosphorylase (maltopentaose), encoded by bin62.fa_assembly.RAST.CDS.604 and bin62.fa_assembly.RAST.CDS.604_mRNA.

Cysteine Metabolism
- H2S2O3 + O-Acetyl-L-serine + trdrd → Acetate + H+ + Sulfite + L-Cysteine + trdox in the cytosol. O3-acetyl-L-serine:thiosulfate 2-amino-2-carboxyethyltransferase (reducing, L-cysteine-forming) (EC 2.5.1.47, 2.5.1.49), encoded by bin62.fa_assembly.RAST.CDS.1841 and bin62.fa_assembly.RAST.CDS.1841_mRNA.
- H2O + Adenosine 3-5-bisphosphate → Phosphate + AMP in the cytosol. Adenosine 3',5'-bisphosphate 3'-phosphohydrolase (EC 3.1.3.7), no gene assigned.

Taurine and hypotaurine metabolism
- ATP + Acetate ⇌ ADP + Acetylphosphate in the cytosol. ATP:acetate phosphotransferase (EC 2.7.2.1, 2.7.2.15), encoded by bin62.fa_assembly.RAST.CDS.1917_mRNA and bin62.fa_assembly.RAST.CDS.1917.

Starch and sucrose metabolism
- ATP + Glucose-1-phosphate → PPi + ADPglucose in the cytosol. ATP:alpha-D-glucose-1-phosphate adenylyltransferase (EC 2.7.7.27), encoded by bin62.fa_assembly.RAST.CDS.602 and bin62.fa_assembly.RAST.CDS.602_mRNA and bin62.fa_assembly.RAST.CDS.601_mRNA and bin62.fa_assembly.RAST.CDS.601.

Folate biosynthesis
- 2,5-Diamino-6-(5'-triphosphoryl-3',4'-trihydroxy-2'-oxopentyl)- amino-4-oxopyrimidine → H2O + 7,8-Dihydroneopterin 3'-triphosphate in the cytosol. 2-Amino-4-hydroxy-6-(erythro-1,2,3-trihydroxypropyl) dihydropteridine triphosphate hydrolase (EC 3.5.4.16), encoded by bin62.fa_assembly.RAST.CDS.1303.

L-lysine biosynthesis I
- Pyruvate + L-Aspartate4-semialdehyde → 2 H2O + H+ + Dihydrodipicolinate in the cytosol. L-Aspartate-4-semialdehyde hydro-lyase (adding pyruvate and cyclizing) (EC 4.2.1.52), encoded by bin62.fa_assembly.RAST.CDS.428_mRNA and bin62.fa_assembly.RAST.CDS.1494_mRNA and bin62.fa_assembly.RAST.CDS.428 and bin62.fa_assembly.RAST.CDS.1494 and bin62.fa_assembly.RAST.CDS.1663 and bin62.fa_assembly.RAST.CDS.1663_mRNA.

Teichoic acid biosynthesis
- Isopentenyldiphosphate + all-trans-Hexaprenyl diphosphate → PPi + H+ + all-trans-Heptaprenyl diphosphate in the cytosol. trans-hexaprenyltranstransferase (EC 2.5.1.-, 2.5.1.30), encoded by bin62.fa_assembly.RAST.CDS.1175_mRNA and bin62.fa_assembly.RAST.CDS.1175.

Riboflavin metabolism
- ATP + Riboflavin ⇌ ADP + FMN + H+ in the cytosol. ATP:riboflavin 5'-phosphotransferase (EC 2.7.1.26), encoded by bin62.fa_assembly.RAST.CDS.930.
- ATP + FMN → PPi + FAD in the cytosol. ATP:FMN adenylyltransferase (EC 2.7.7.2), encoded by bin62.fa_assembly.RAST.CDS.930.

Carbon fixation in photosynthetic organisms
- Sedoheptulose 1,7-bisphosphate ⇌ Glycerone-phosphate + D-Erythrose4-phosphate in the cytosol. Sedoheptulose 1,7-bisphosphate D-glyceraldehyde-3-phosphate-lyase (EC 4.1.2.-, 4.1.2.13), encoded by bin62.fa_assembly.RAST.CDS.1479_mRNA and bin62.fa_assembly.RAST.CDS.1479.
- D-fructose-6-phosphate + Glyceraldehyde3-phosphate ⇌ D-Xylulose5-phosphate + D-Erythrose4-phosphate in the cytosol. D-Fructose 6-phosphate:D-glyceraldehyde-3-phosphate glycolaldehyde transferase (EC 2.2.1.1), encoded by (bin62.fa_assembly.RAST.CDS.529_mRNA and bin62.fa_assembly.RAST.CDS.254 and bin62.fa_assembly.RAST.CDS.529 and bin62.fa_assembly.RAST.CDS.254_mRNA) or (bin62.fa_assembly.RAST.CDS.253 and bin62.fa_assembly.RAST.CDS.528 and bin62.fa_assembly.RAST.CDS.528_mRNA and bin62.fa_assembly.RAST.CDS.253_mRNA).

Streptomycin biosynthesis
- NAD + L-Inositol ⇌ NADH + H+ + 2-Inosose in the cytosol. myo-Inositol:NAD+ 2-oxidoreductase (EC 1.1.1.18), encoded by bin62.fa_assembly.RAST.CDS.49 and bin62.fa_assembly.RAST.CDS.49_mRNA.

Lipoic acid metabolism
- ATP + Lipoate → PPi + Lipoyl-AMP in the cytosol. ATP:lipoate adenylyltransferase (EC 2.7.7.63), encoded by bin62.fa_assembly.RAST.CDS.747_mRNA and bin62.fa_assembly.RAST.CDS.747 and bin62.fa_assembly.RAST.CDS.746 and bin62.fa_assembly.RAST.CDS.746_mRNA.
- ATP + (R)-Lipoic acid → PPi + Lipoyl-AMP in the cytosol. ATP:lipoate adenylyltransferase (EC 2.7.7.63), encoded by bin62.fa_assembly.RAST.CDS.747_mRNA and bin62.fa_assembly.RAST.CDS.747 and bin62.fa_assembly.RAST.CDS.746 and bin62.fa_assembly.RAST.CDS.746_mRNA.

Murein Biosynthesis
- H2O + two linked disacharide pentapeptide and tetrapeptide murein units (uncrosslinked, middle of chain) ⇌ D-Alanine + two linked disacharide tetrapeptide murein units (uncrosslinked, middle of chain) in the cytosol. murein D,D-carboxypeptidase (murein5p4p) (periplasm) (EC 3.4.16.4), encoded by bin62.fa_assembly.RAST.CDS.785 and bin62.fa_assembly.RAST.CDS.785_mRNA and bin62.fa_assembly.RAST.CDS.1858_mRNA and bin62.fa_assembly.RAST.CDS.1858.
- H2O + two disacharide linked murein units, pentapeptide crosslinked tetrapeptide (A2pm->D-ala) (middle of chain) ⇌ D-Alanine + two disacharide linked murein units, tetrapeptide corsslinked tetrapeptide (A2pm->D-ala) (middle of chain) in the cytosol. murein D,D-carboxypeptidase (murein5px4p) (periplasm) (EC 3.4.16.4), encoded by bin62.fa_assembly.RAST.CDS.785 and bin62.fa_assembly.RAST.CDS.785_mRNA and bin62.fa_assembly.RAST.CDS.1858_mRNA and bin62.fa_assembly.RAST.CDS.1858.

Biotin metabolism
- ATP + BIOT → PPi + Biotinyl-5-AMP in the cytosol. Biotin:CoA ligase (AMP-forming) (EC 6.3.4.11, 6.3.4.15, 6.3.4.10, 6.2.1.11, 6.3.4.9), encoded by bin62.fa_assembly.RAST.CDS.33.
- Biotinyl-5-AMP + Apo-[carboxylase] ⇌ AMP + H+ + Holo-[carboxylase] in the cytosol. Biotinyl-5'-AMP:apo-[carboxylase] ligase (AMP-forming) (EC 6.3.4.11, 6.3.4.9, 6.3.4.15, 6.3.4.10), encoded by bin62.fa_assembly.RAST.CDS.33.

superoxide radicals degradation
- O2 + H2O2 → 2 H+ + 2 O2- in the cytosol. Superoxide:superoxide oxidoreductase (EC 1.15.1.1), encoded by bin62.fa_assembly.RAST.CDS.470_mRNA and bin62.fa_assembly.RAST.CDS.470.

Oxidoreduction of electron transfer metabolites
- NADH [cytosol] + 4.5 H+ [cytosol] + Ubiquinone-8 [cytosol] → NAD [cytosol] + 3.5 H+ [extracellular space] + Ubiquinol-8 [cytosol]. NADH dehydrogenase (ubiquinone-8 & 3.5 protons) (EC 1.6.5.3), encoded by bin62.fa_assembly.RAST.CDS.1891_mRNA and bin62.fa_assembly.RAST.CDS.1891.

rubber biosynthesis
- Isopentenyldiphosphate + Farnesyldiphosphate → PPi + H+ + trans,trans,cis-Geranylgeranyl diphosphate in the cytosol. Farnesyl diphosphate:Isopentenyl diphosphate farnesyl cistransferase (EC 2.5.1.-), encoded by bin62.fa_assembly.RAST.CDS.1940_mRNA and bin62.fa_assembly.RAST.CDS.1940.

Lipids
- NADH + H+ + (2E)-Hexadecenoyl-CoA → NAD + Palmitoyl-CoA in the cytosol. acyl-CoA dehydrogenase (hexadecanoyl-CoA), encoded by bin62.fa_assembly.RAST.CDS.1142 and bin62.fa_assembly.RAST.CDS.1142_mRNA.

Tyrosine metabolism
- H+ + Fumarate + Acetoacetate ⇌ H2O + Fumarylacetoacetate in the cytosol. 4-fumarylacetoacetate fumarylhydrolase (EC 3.7.1.2), encoded by bin62.fa_assembly.RAST.CDS.260 and bin62.fa_assembly.RAST.CDS.261 and bin62.fa_assembly.RAST.CDS.260_mRNA and bin62.fa_assembly.RAST.CDS.261_mRNA.

D-Alanine metabolism
- L-Alanine ⇌ D-Alanine in the cytosol. alanine racemase (EC 5.1.1.1), encoded by (bin62.fa_assembly.RAST.CDS.1978 and bin62.fa_assembly.RAST.CDS.1978_mRNA) or (bin62.fa_assembly.RAST.CDS.1786 and bin62.fa_assembly.RAST.CDS.1786_mRNA).
- ATP + 2 D-Alanine → ADP + Phosphate + H+ + Ala-Ala in the cytosol. D-AlanineD-Alanine ligase (ADP-forming) (EC 6.3.2.4), encoded by bin62.fa_assembly.RAST.CDS.139_mRNA and bin62.fa_assembly.RAST.CDS.768_mRNA and bin62.fa_assembly.RAST.CDS.139 and bin62.fa_assembly.RAST.CDS.768.

Thiamine metabolism
- ATP + Thiamin → AMP + TPP + H+ in the cytosol. ATP:thiamine diphosphotransferase (EC 2.7.6.2), encoded by bin62.fa_assembly.RAST.CDS.1866 and bin62.fa_assembly.RAST.CDS.1866_mRNA.
- Pyruvate + H+ + Glyceraldehyde3-phosphate → CO2 + 1-deoxy-D-xylulose5-phosphate in the cytosol. 1-Deoxy-D-xylulose-5-phosphate pyruvate-lyase (carboxylating) (EC 2.2.1.7), encoded by bin62.fa_assembly.RAST.CDS.1401 and bin62.fa_assembly.RAST.CDS.1400_mRNA and bin62.fa_assembly.RAST.CDS.1401_mRNA and bin62.fa_assembly.RAST.CDS.1400.

Transport, Nuclear
- Phosphate [cytosol] + H+ [cytosol] → Phosphate [extracellular space] + H+ [extracellular space]. Inorganic phosphate transporter (EC 2.A.20.-.-), encoded by bin62.fa_assembly.RAST.CDS.346 and bin62.fa_assembly.RAST.CDS.346_mRNA and bin62.fa_assembly.RAST.CDS.1616_mRNA and bin62.fa_assembly.RAST.CDS.1616.
- H2O [extracellular space] ⇌ H2O [cytosol]. H2Ot5, no gene assigned.

aerobic respiration I (cytochrome c)
- NADH + H+ + Ubiquinone-8 → NAD + Ubiquinol-8 in the cytosol. dihydronicotinamide adenine dinucleotide-coenzyme Q reductase (EC 1.6.5.3, 1.6.5.9, 1.6.5.2), encoded by bin62.fa_assembly.RAST.CDS.32.
- Succinate + Ubiquinone-8 → Fumarate + Ubiquinol-8 in the cytosol. fumarate reductase complex (i.e. FRD, involved in anaerobic respiration, repressed in aerobic respiration) (EC 1.3.99.1, 1.3.5.1), encoded by bin62.fa_assembly.RAST.CDS.795 and bin62.fa_assembly.RAST.CDS.1677_mRNA and bin62.fa_assembly.RAST.CDS.948 and bin62.fa_assembly.RAST.CDS.1677 and bin62.fa_assembly.RAST.CDS.795_mRNA and bin62.fa_assembly.RAST.CDS.948_mRNA.

Synthesis and degradation of ketone bodies
- Succinyl-CoA + Acetoacetate ⇌ Succinate + Acetoacetyl-CoA in the cytosol. succinyl-CoA:acetoacetate CoA-transferase (EC 2.8.3.5), encoded by bin62.fa_assembly.RAST.CDS.2028_mRNA and bin62.fa_assembly.RAST.CDS.2027 and bin62.fa_assembly.RAST.CDS.2028 and bin62.fa_assembly.RAST.CDS.2027_mRNA.

ophiobolin F biosynthesis
- Isopentenyldiphosphate + Geranylgeranyl diphosphate → PPi + H+ + pendp in the cytosol. geranylgeranyl-diphosphate:isopentenyl-diphosphate transtransferase (EC 2.5.1.81), encoded by bin62.fa_assembly.RAST.CDS.1175_mRNA and bin62.fa_assembly.RAST.CDS.1175.

Sulfur metabolism
- 3-phosphoadenylylsulfate + trdrd → Adenosine 3-5-bisphosphate + H+ + Sulfite + trdox in the cytosol. adenosine 3',5'-bisphosphate,sulfite:oxidized-thioredoxin oxidoreductase (3'-phosphoadenosine-5'-phosphosulfate -forming) (EC 1.8.4.8), encoded by bin62.fa_assembly.RAST.CDS.874 and bin62.fa_assembly.RAST.CDS.712 and bin62.fa_assembly.RAST.CDS.978.
- H2O + Sulfite + 2 Cytochrome c3+ → Sulfate + 3 H+ + 2 Cytochrome c2+ in the cytosol. Sulfite:ferricytochrome-c oxidoreductase (EC 1.8.2.1), no gene assigned.

enterobacterial common antigen biosynthesis
- UDP-N-acetylglucosamine + Undecaprenylphosphate ⇌ UMP + Undecaprenyl diphospho N-acetyl-glucosamine in the cytosol. UDP-N-acetyl-D-glucosamine:undecaprenyl-phosphate N-acetyl-D-glucosamine phosphotransferase (EC 2.7.8.33), encoded by bin62.fa_assembly.RAST.CDS.1951_mRNA and bin62.fa_assembly.RAST.CDS.150_mRNA and bin62.fa_assembly.RAST.CDS.150 and bin62.fa_assembly.RAST.CDS.1951.

Quinone Biosynthesis
- Isopentenyldiphosphate + pendp → PPi + H+ + all-trans-Hexaprenyl diphosphate in the cytosol. PPTT (EC 2.5.1.-, 2.5.1.33), encoded by bin62.fa_assembly.RAST.CDS.1175_mRNA and bin62.fa_assembly.RAST.CDS.1175.

Selenocompound metabolism
- H2O + ATP + Selenide → Phosphate + AMP + 2 H+ + Selenophosphate in the cytosol. ATP:selenide, water phosphotransferase (EC 2.7.9.3), encoded by bin62.fa_assembly.RAST.CDS.580.

Glycerolipid metabolism
- ATP + Glycerol → ADP + H+ + Glycerol-3-phosphate in the cytosol. ATP:glycerol 3-phosphotransferase (EC 2.7.1.30), encoded by bin62.fa_assembly.RAST.CDS.906_mRNA and bin62.fa_assembly.RAST.CDS.906.
- NAD + Glycerol ⇌ NADH + H+ + D-Glyceraldehyde in the cytosol. Glycerol:NAD+ oxidoreductase (EC 1.1.1.-, 1.1.1.72, 1.1.1.21, 1.1.1.1), encoded by bin62.fa_assembly.RAST.CDS.42 and bin62.fa_assembly.RAST.CDS.955 and bin62.fa_assembly.RAST.CDS.955_mRNA.

pyruvate fermentation to hexanol (engineered)
- NADH + H+ + (2E)-Hexenoyl-CoA → NAD + Hexanoyl-CoA in the cytosol. trans-2-hexenoyl-CoA  reductase (NAD+) (EC 1.3.1.44), encoded by bin62.fa_assembly.RAST.CDS.1142 and bin62.fa_assembly.RAST.CDS.1142_mRNA.

Transport, Mitochondrial
- L-Glutamate [extracellular space] + H+ [extracellular space] ⇌ L-Glutamate [cytosol] + H+ [cytosol]. GLUt2, encoded by bin62.fa_assembly.RAST.CDS.359.
- Fe2+ [cytosol] ⇌ Fe2+ [extracellular space]. iron (II) transport via diffusion (extracellular to periplasm), encoded by bin62.fa_assembly.RAST.CDS.2051_mRNA and bin62.fa_assembly.RAST.CDS.1589 and bin62.fa_assembly.RAST.CDS.1589_mRNA and bin62.fa_assembly.RAST.CDS.2051.

Carbon fixation pathways in prokaryotes
- FAD + Succinate + H+ → Fumarate + FADH2 in the cytosol. Succinate:(acceptor) oxidoreductase (EC 1.3.99.1), encoded by bin62.fa_assembly.RAST.CDS.795 and bin62.fa_assembly.RAST.CDS.1677_mRNA and bin62.fa_assembly.RAST.CDS.948 and bin62.fa_assembly.RAST.CDS.1677 and bin62.fa_assembly.RAST.CDS.795_mRNA and bin62.fa_assembly.RAST.CDS.948_mRNA.

Butanoate metabolism
- Phosphate + Butyryl-CoA → CoA + Butanoylphosphate in the cytosol. butanoyl-CoA:phosphate butanoyltransferase (EC 2.3.1.19), encoded by bin62.fa_assembly.RAST.CDS.700 and bin62.fa_assembly.RAST.CDS.1426_mRNA and bin62.fa_assembly.RAST.CDS.1426 and bin62.fa_assembly.RAST.CDS.700_mRNA.
- ADP + Butanoylphosphate → ATP + Butyrate in the cytosol. ATP:butanoate 1-phosphotransferase (EC 2.7.2.7), encoded by bin62.fa_assembly.RAST.CDS.1393_mRNA and bin62.fa_assembly.RAST.CDS.1393.

9-decynoate biosynthesis
- ATP + Decanoate + ACP → PPi + AMP + H+ + Decanoyl-ACP in the cytosol. acyl-[acyl-carrier-protein] synthetase  (n-C10:0) (EC 6.2.1.20), encoded by bin62.fa_assembly.RAST.CDS.152 and bin62.fa_assembly.RAST.CDS.1634 and bin62.fa_assembly.RAST.CDS.1634_mRNA and bin62.fa_assembly.RAST.CDS.152_mRNA.

muropeptide degradation
- L-alanine-D-glutamate ⇌ L-alanine-L-glutamate in the cytosol. L-alanyl-gamma-glutamate epimerase (EC 5.1.1.20, 5.1.1.-), encoded by bin62.fa_assembly.RAST.CDS.269_mRNA and bin62.fa_assembly.RAST.CDS.269.

sedoheptulose bisphosphate bypass
- ATP + Sedoheptulose7-phosphate → ADP + H+ + Sedoheptulose 1,7-bisphosphate in the cytosol. ATP:Sedoheptulose 7-phosphate 1-phosphotransferase (EC 2.7.1.11), encoded by bin62.fa_assembly.RAST.CDS.1850_mRNA and bin62.fa_assembly.RAST.CDS.1850.

Nucleotide Salvage Pathway
- H2O + TTP → PPi + 2 H+ + dTMP in the cytosol. Nucleoside triphosphate pyrophosphorylase (dttp) (EC 3.6.1.-), encoded by bin62.fa_assembly.RAST.CDS.216_mRNA and bin62.fa_assembly.RAST.CDS.216.
- H2O + ATP + H+ → NH3 + ITP in the cytosol. ATP aminohydrolase (EC 3.5.4.18), no gene assigned.

pyruvate fermentation to acetate and lactate I
- NAD + CoA + Pyruvate ⇌ NADH + CO2 + Acetyl-CoA in the cytosol. pyruvate:NAD+ 2-oxidoreductase (CoA-acetylating) (EC 1.8.1.4, 1.2.1.-, 1.2.4.1, 2.3.1.12), encoded by bin62.fa_assembly.RAST.CDS.30 and bin62.fa_assembly.RAST.CDS.29_mRNA and bin62.fa_assembly.RAST.CDS.30_mRNA and bin62.fa_assembly.RAST.CDS.29.

S-methyl-5'-thioadenosine degradation III
- H2O + H+ + 5-Methylthioadenosine ⇌ NH3 + 5'-Deoxy-5'-methylthioinosine in the cytosol. S-methyl-5'-thioadenosine amidohydrolase (EC 3.5.4.31), encoded by bin62.fa_assembly.RAST.CDS.835 or bin62.fa_assembly.RAST.CDS.835.

bis(tungstenpterin) cofactor biosynthesis
- H2O [cytosol] + ATP [cytosol] + tungstate [extracellular space] → ADP [cytosol] + Phosphate [cytosol] + H+ [cytosol] + tungstate [cytosol]. tungstate transport via ABC system (periplasm) (EC 7.3.2.g), encoded by bin62.fa_assembly.RAST.CDS.1 and bin62.fa_assembly.RAST.CDS.1_mRNA.

ATP biosynthesis
- ADP [cytosol] + Phosphate [cytosol] + 4 H+ [extracellular space] ⇌ H2O [cytosol] + ATP [cytosol] + 3 H+ [cytosol]. F(1)-ATPase (EC 7.1.2.2, 3.6.3.14), encoded by bin62.fa_assembly.RAST.CDS.77_mRNA and bin62.fa_assembly.RAST.CDS.1473_mRNA and bin62.fa_assembly.RAST.CDS.1475_mRNA and bin62.fa_assembly.RAST.CDS.79_mRNA and bin62.fa_assembly.RAST.CDS.77 and bin62.fa_assembly.RAST.CDS.1473 and bin62.fa_assembly.RAST.CDS.1471 and bin62.fa_assembly.RAST.CDS.78_mRNA and bin62.fa_assembly.RAST.CDS.1471_mRNA and bin62.fa_assembly.RAST.CDS.1470_mRNA and bin62.fa_assembly.RAST.CDS.78 and bin62.fa_assembly.RAST.CDS.1472_mRNA and bin62.fa_assembly.RAST.CDS.75_mRNA and bin62.fa_assembly.RAST.CDS.81_mRNA and bin62.fa_assembly.RAST.CDS.1475 and bin62.fa_assembly.RAST.CDS.1474 and bin62.fa_assembly.RAST.CDS.1470 and bin62.fa_assembly.RAST.CDS.76_mRNA and bin62.fa_assembly.RAST.CDS.75 and bin62.fa_assembly.RAST.CDS.1472 and bin62.fa_assembly.RAST.CDS.79 and bin62.fa_assembly.RAST.CDS.76 and bin62.fa_assembly.RAST.CDS.81 and bin62.fa_assembly.RAST.CDS.82_mRNA and bin62.fa_assembly.RAST.CDS.1474_mRNA and bin62.fa_assembly.RAST.CDS.82.

L-lysine degradation V
- H2O + O2 + D-Lysine → NH3 + H2O2 + 2-Oxo-6-aminocaproate in the cytosol. [c0], encoded by bin62.fa_assembly.RAST.CDS.1498_mRNA and bin62.fa_assembly.RAST.CDS.1498.

ARG transport
- L-Arginine [extracellular space] + Ornithine [cytosol] ⇌ L-Arginine [cytosol] + Ornithine [extracellular space]. arginine/ornithine antiporter (periplasm), encoded by bin62.fa_assembly.RAST.CDS.1623_mRNA and bin62.fa_assembly.RAST.CDS.500_mRNA and bin62.fa_assembly.RAST.CDS.1623 and bin62.fa_assembly.RAST.CDS.1206_mRNA and bin62.fa_assembly.RAST.CDS.500 and bin62.fa_assembly.RAST.CDS.1206.

methylerythritol phosphate pathway I
- H2O + 1-Hydroxy-2-methyl-2-butenyl 4-diphosphate + Oxidized-flavodoxins ⇌ 2 H+ + 2-C-methyl-D-erythritol2-4-cyclodiphosphate + Reduced-flavodoxins in the cytosol. [c0] (EC 1.17.7.3), encoded by bin62.fa_assembly.RAST.CDS.1943 and bin62.fa_assembly.RAST.CDS.1943_mRNA.

thioredoxin pathway
- NADP + Red-Thioredoxin ⇌ NADPH + H+ + Ox-Thioredoxin in the cytosol. NADPH-thioredoxin reductase (EC 1.8.1.9), encoded by bin62.fa_assembly.RAST.CDS.711_mRNA and bin62.fa_assembly.RAST.CDS.711 and bin62.fa_assembly.RAST.CDS.979 and bin62.fa_assembly.RAST.CDS.979_mRNA.

thiazole biosynthesis I (facultative anaerobic bacteria)
- C15812 + Adenylated-ThiS-Proteins + 2 Reducedferredoxin → AMP + Sulfur-Carrier-Proteins-ThiI + C-terminal Gly-NH-CH(2)-C(O)SH residue + 2 Oxidizedferredoxin in the cytosol. [c0], encoded by bin62.fa_assembly.RAST.CDS.1987 and bin62.fa_assembly.RAST.CDS.1987_mRNA.

glycogen degradation I
- Phosphate + Maltotetraose ⇌ Glucose-1-phosphate + Amylotriose in the cytosol. maltodextrin phosphorylase (EC 2.4.1.1), encoded by bin62.fa_assembly.RAST.CDS.604 and bin62.fa_assembly.RAST.CDS.604_mRNA.

thiazole component of thiamine diphosphate biosynthesis I
- L-Cysteine + Sulfur-Carrier-Proteins-ThiI → L-Alanine + C15812 in the cytosol. cysteine:[ThiI sulfur-carrier protein]-L-cysteine sulfurtransferase desulfurase, encoded by bin62.fa_assembly.RAST.CDS.582 and bin62.fa_assembly.RAST.CDS.1840_mRNA and bin62.fa_assembly.RAST.CDS.1186_mRNA and bin62.fa_assembly.RAST.CDS.1840 and bin62.fa_assembly.RAST.CDS.1163 and bin62.fa_assembly.RAST.CDS.1186 and bin62.fa_assembly.RAST.CDS.582_mRNA and bin62.fa_assembly.RAST.CDS.1163_mRNA.

Tryptophan metabolism
- 2-Amino-3-carboxymuconate semialdehyde → H2O + Quinolinate in the cytosol. rxn02989, no gene assigned.

aminopropanol phosphate biosynthesis II
- H+ + L-2-Amino-acetoacetate → CO2 + Aminoacetone in the cytosol. L-2-amino-3-oxobutanoate decarboxylation (spontaneous), no gene assigned.

Transport, Vacuolar
- CO2 [extracellular space] ⇌ CO2 [cytosol]. CO2 transporter via diffusion, no gene assigned.

L-lysine degradation VII
- H2O2 + 2-Oxo-6-aminocaproate → H2O + CO2 + 5-Aminopentanoate in the cytosol. RXN-8243, no gene assigned.

superpathway of (Kdo)2-lipid A biosynthesis
- D-Ribulose5-phosphate → D-Arabinose5-phosphate in the cytosol. D-arabinose-5-phosphate aldose-ketose-isomerase (EC 5.3.1.13), no gene assigned.

Methionine Metabolism
- L-Serine + Homocysteine → Cystathionine + H2O in the cytosol. L-Serine hydro-lyase (adding homocysteine) (EC 4.2.1.22), no gene assigned.

Valine, leucine, and isoleucine metabolism
- NAD + 2-Isopropylmalate → NADH + CO2 + 4MOP in the cytosol. 3-isopropylmalate dehydrogenase, no gene assigned.

Fatty acid synthesis
- 16 NADPH + 15 H+ + Acetoacetyl-ACP + 7 Malonyl-acyl-carrierprotein- → 8 H2O + 16 NADP + 7 CO2 + 7 ACP + Octadecanoyl-ACP in the cytosol. Fatty acid biosynthesis (n-C18:0), no gene assigned.